Heparan sulfate degradation in Homo sapiens
Subsystem of ecModel_batch (SysBioChalmers/EnzymeConstrained_humanModels), a genome-scale metabolic model of Homo sapiens. It holds 32 reactions and 11 genes.

1. (No1) (HMR_7225No1)
   H2O [lysosome] + heparan sulfate proteoglycan [lysosome] + 7.9365e-05 prot_Q9Y251 [extracellular] → [protein]-L-serine [lysosome] + heparan sulfate, free chain [lysosome]
   Genes: HPSE

2. (No1) (HMR_7226No1)
   H2O [lysosome] + heparan sulfate, free chain [lysosome] + 0.00018077 prot_P15586 [extracellular] → H+ [lysosome] + heparan sulfate, degradation product 1 [lysosome] + sulfate [lysosome]
   Genes: GNS

3. (No1) (HMR_7227No1)
   H2O [lysosome] + heparan sulfate, degradation product 1 [lysosome] + 7.0146e-10 prot_P51688 [extracellular] → H+ [lysosome] + heparan sulfate, degradation product 2 [lysosome] + sulfate [lysosome]
   Genes: SGSH

4. (No1) (HMR_7228No1)
   acetyl-CoA [cytosol] + heparan sulfate, degradation product 2 [lysosome] + 1.198e-05 prot_Q68CP4 [extracellular] → CoA [cytosol] + H+ [lysosome] + heparan sulfate, degradation product 3 [lysosome]
   Genes: HGSNAT

5. (No1) (HMR_7229No1)
   H2O [lysosome] + heparan sulfate, degradation product 3 [lysosome] + 5.256e-05 prot_P54802 [extracellular] → heparan sulfate, degradation product 4 [lysosome] + N-acetylglucosamine [lysosome]
   Genes: NAGLU

6. (No1) (HMR_7230No1)
   H2O [lysosome] + heparan sulfate, degradation product 4 [lysosome] + 0.00033467 prot_P35475 [extracellular] → heparan sulfate, degradation product 5 [lysosome] + L-iduronic acid [lysosome]
   Genes: IDUA

7. (No1) (HMR_7231No1)
   H2O [lysosome] + heparan sulfate, degradation product 5 [lysosome] + 0.00018077 prot_P15586 [extracellular] → H+ [lysosome] + heparan sulfate, degradation product 6 [lysosome] + sulfate [lysosome]
   Genes: GNS

8. (No1) (HMR_7232No1)
   H2O [lysosome] + heparan sulfate, degradation product 6 [lysosome] + 7.0146e-10 prot_P51688 [extracellular] → H+ [lysosome] + heparan sulfate, degradation product 7 [lysosome] + sulfate [lysosome]
   Genes: SGSH

9. (No1) (HMR_7233No1)
   acetyl-CoA [cytosol] + heparan sulfate, degradation product 7 [lysosome] + 1.198e-05 prot_Q68CP4 [extracellular] → CoA [cytosol] + H+ [lysosome] + heparan sulfate, degradation product 8 [lysosome]
   Genes: HGSNAT

10. (No1) (HMR_7234No1)
   H2O [lysosome] + heparan sulfate, degradation product 8 [lysosome] + 5.256e-05 prot_P54802 [extracellular] → heparan sulfate, degradation product 9 [lysosome] + N-acetylglucosamine [lysosome]
   Genes: NAGLU

11. (No1) (HMR_7235No1)
   H2O [lysosome] + heparan sulfate, degradation product 9 [lysosome] + 1.0064e-06 prot_P08236 [extracellular] → glucuronate [lysosome] + heparan sulfate, degradation product 10 [lysosome]
   Genes: GUSB

12. HMR_7236
   H2O + heparan sulfate, degradation product 10 → H+ + heparan sulfate, degradation product 11 + sulfate  (lysosome)

13. (No1) (HMR_7237No1)
   H2O [lysosome] + heparan sulfate, degradation product 11 [lysosome] + 0.00018077 prot_P15586 [extracellular] → H+ [lysosome] + heparan sulfate, degradation product 12 [lysosome] + sulfate [lysosome]
   Genes: GNS

14. (No1) (HMR_7238No1)
   H2O [lysosome] + heparan sulfate, degradation product 12 [lysosome] + 7.0146e-10 prot_P51688 [extracellular] → H+ [lysosome] + heparan sulfate, degradation product 13 [lysosome] + sulfate [lysosome]
   Genes: SGSH

15. (No1) (HMR_7239No1)
   acetyl-CoA [cytosol] + heparan sulfate, degradation product 13 [lysosome] + 1.198e-05 prot_Q68CP4 [extracellular] → CoA [cytosol] + H+ [lysosome] + heparan sulfate, degradation product 14 [lysosome]
   Genes: HGSNAT

16. (No1) (HMR_7240No1)
   H2O [lysosome] + heparan sulfate, degradation product 14 [lysosome] + 5.256e-05 prot_P54802 [extracellular] → heparan sulfate, degradation product 15 [lysosome] + N-acetylglucosamine [lysosome]
   Genes: NAGLU

17. (No1) (HMR_7241No1)
   H2O [lysosome] + heparan sulfate, degradation product 15 [lysosome] + 1.2569e-06 prot_P22304 [extracellular] → H+ [lysosome] + heparan sulfate, degradation product 16 [lysosome] + sulfate [lysosome]
   Genes: IDS

18. (No1) (HMR_7242No1)
   H2O [lysosome] + heparan sulfate, degradation product 16 [lysosome] + 0.00033467 prot_P35475 [extracellular] → heparan sulfate, degradation product 17 [lysosome] + L-iduronic acid [lysosome]
   Genes: IDUA

19. HMR_7243
   H2O + heparan sulfate, degradation product 17 → H+ + heparan sulfate, degradation product 18 + sulfate  (lysosome)

20. (No1) (HMR_7244No1)
   H2O [lysosome] + heparan sulfate, degradation product 18 [lysosome] + 7.0146e-10 prot_P51688 [extracellular] → H+ [lysosome] + heparan sulfate, degradation product 19 [lysosome] + sulfate [lysosome]
   Genes: SGSH

21. (No1) (HMR_7245No1)
   acetyl-CoA [cytosol] + heparan sulfate, degradation product 19 [lysosome] + 1.198e-05 prot_Q68CP4 [extracellular] → CoA [cytosol] + H+ [lysosome] + heparan sulfate, degradation product 20 [lysosome]
   Genes: HGSNAT

22. (No1) (HMR_7246No1)
   H2O [lysosome] + heparan sulfate, degradation product 20 [lysosome] + 5.256e-05 prot_P54802 [extracellular] → heparan sulfate, degradation product 21 [lysosome] + N-acetylglucosamine [lysosome]
   Genes: NAGLU

23. (No1) (HMR_7247No1)
   H2O [lysosome] + heparan sulfate, degradation product 21 [lysosome] + 1.2569e-06 prot_P22304 [extracellular] → H+ [lysosome] + heparan sulfate, degradation product 22 [lysosome] + sulfate [lysosome]
   Genes: IDS

24. (No1) (HMR_7248No1)
   H2O [lysosome] + heparan sulfate, degradation product 22 [lysosome] + 0.00033467 prot_P35475 [extracellular] → heparan sulfate, degradation product 23 [lysosome] + L-iduronic acid [lysosome]
   Genes: IDUA

25. HMR_7249
   H2O + heparan sulfate, degradation product 23 → H+ + heparan sulfate, degradation product 24 + sulfate  (lysosome)

26. (No1) (HMR_7250No1)
   H2O [lysosome] + heparan sulfate, degradation product 24 [lysosome] + 5.256e-05 prot_P54802 [extracellular] → heparan sulfate, degradation product 25 [lysosome] + N-acetylglucosamine [lysosome]
   Genes: NAGLU

27. (No1) (HMR_7571No1)
   H2O [lysosome] + hyaluronate [lysosome] + 1.0064e-06 prot_P08236 [extracellular] → glucuronate [lysosome] + hyaluronan degradation product 1 [lysosome]
   Genes: GUSB

28. (arm) (arm_HMR_7572)
   H2O + hyaluronan degradation product 1 → pmet_HMR_7572  (lysosome)
   Genes: HEXB or HEXD or HEXA

29. (No1) (HMR_7572No1)
   2.0032e-07 prot_P07686 [extracellular] + pmet_HMR_7572 [lysosome] → hyaluronan biosynthesis, precursor 1 [lysosome] + N-acetylglucosamine [lysosome]
   Genes: HEXB

30. (No1) (HMR_7573No1)
   2 H2O [lysosome] + hyaluronan biosynthesis, precursor 1 [lysosome] + 1.0064e-06 prot_P08236 [extracellular] → glucuronate [lysosome] + N-acetylglucosamine [lysosome]
   Genes: GUSB

31. (No2) (HMR_7572No2)
   2.0032e-07 prot_Q8WVB3 [extracellular] + pmet_HMR_7572 [lysosome] → hyaluronan biosynthesis, precursor 1 [lysosome] + N-acetylglucosamine [lysosome]
   Genes: HEXD

32. (No3) (HMR_7572No3)
   2.0032e-07 prot_P06865 [extracellular] + pmet_HMR_7572 [lysosome] → hyaluronan biosynthesis, precursor 1 [lysosome] + N-acetylglucosamine [lysosome]
   Genes: HEXA

Genes: HPSE, GNS, SGSH, HGSNAT, NAGLU, IDUA, GUSB, IDS, HEXB, HEXD, HEXA